33029.14 (emmamglass/ProbioticsAndWomensHealth), a genome-scale metabolic model of Anaerococcus hydrogenalis: subsystems with one or two reactions
The model file names no subsystems; reactions are grouped by the subsystem or pathway that their identifiers have in BiGG, VMH, KEGG or MetaCyc, so a group may be only a fragment of its pathway.
Identifiers like apr:Apre_0978 are KEGG genes, often of other species, which seem to stand in for this genome's matching genes.

Aminoacyl-tRNA biosynthesis
1. Glu-Trna(Gln):L-Glutamine Amido-Ligase(Adp-Forming), EC 6.3.5.7
   L-Glutamine + Glu-tRNA(Gln) + H2O + ATP <=> L-Glutamate + Gln-tRNA(Gln) + ADP + Phosphate + H+  (cytosol)
   Genes: apr:Apre_0978 or apr:Apre_0979 or apr:Apre_0980
2. Asp-tRNA(Asn):L-glutamine amido-ligase (ADP-forming), EC 6.3.5.6
   Asn-tRNA(Asn) + ADP + Phosphate + L-Glutamate + 2 H+ <=> Asp-tRNA(Asn) + H2O + ATP + L-Glutamine  (cytosol)
   Genes: apr:Apre_0978 or apr:Apre_0979 or apr:Apre_0980

fatty acid beta-oxidation II (peroxisome)
1. Acyl-Coa Oxidase, EC 1.3.3.6
   O2 + Hexanoyl-CoA => H2O2 + (2E)-Hexenoyl-CoA  (cytosol)
   Genes: ctc:CTC_01387 or apr:Apre_1356 or fnu:FN1424

glycerol degradation V
1. Phosphoenolpyruvate:glycerone phosphotransferase, EC 2.7.1.121
   Phosphoenolpyruvate + Glycerone => Glycerone-phosphate + Pyruvate  (cytosol)
   Genes: arca:HC352_05765 or apr:Apre_1082 or leo:AMK43_08560 or apr:Apre_1080 or leo:AMK43_08555 or cia:BEN51_10885 or gfe:Gferi_18050 or apr:Apre_1081

Naphthalene degradation
1. Alcohol:Nad+ Oxidoreductase, EC 1.1.1.1
   (2-Naphthyl)methanol + NAD <=> 2-Naphthaldehyde + NADH + H+  (cytosol)
   Genes: ock:EXM22_12425 or calo:Cal7507_3911
2. 1-Hydroxymethylnaphthalene:Nad+ Oxidoreductase, EC 1.1.1.1
   1-Naphthalenemethanol + NAD <=> 1-Naphthaldehyde + NADH + H+  (cytosol)
   Genes: ock:EXM22_12425 or calo:Cal7507_3911

cyanate degradation
1. Carbonic acid hydro-lyase, EC 4.2.1.1
   H2CO3 + H+ <=> H2O + CO2  (cytosol)
   Genes: mei:Msip34_0490

Ascorbate and aldarate metabolism
1. D-Glucuronolactone:NAD+ oxidoreductase, EC 1.2.1.3
   Glucurone + 2 H2O + NAD <=> D-Glucarate + NADH + 3 H+  (cytosol)
   Genes: apr:Apre_0503
2. rxn07486, EC 2.7.1.69
   L-Ascorbate + Protein N-pros-phosphohistidine <=> L-Ascorbate 6-phosphate + Protein histidine  (cytosol)
   Genes: pih:UB51_09680 or ocn:CUC15_16995 or stb:SGPB_1907 or dpm:FNV33_02195 or ssif:AL483_10755 or san:gbs0193

molybdenum cofactor biosynthesis
1. Adenylyl-Molybdopterin:Molybdate Molybdate Transferase (Amp-Forming), EC 2.10.1.1
   Molybdate + 5'-O-{[({[(5aR,8R,9aR)-2-amino-4-oxo-6-sulfanyl-7-sulfido-3,5,5a,8,9a,10-hexahydro-4H-pyrano[3,2-g]pteridin-8-yl]methoxy}phosphinato)oxy]phosphinato}adenosine + H+ <=> Mo-molybdopterin + H2O + AMP  (cytosol)
   Genes: iva:Isova_2221 or lxl:KDY119_02433 or aai:AARI_04680

Biosynthesis of unsaturated fatty acids
1. rxn07573, EC 1.1.1.-
   3-Oxostearoyl-CoA + NADPH + H+ <=> 3-Hydroxystearoyl-CoA + NADP  (cytosol)
   Genes: dwd:DSCW_59070 or apr:Apre_0544

superpathway of seleno-compound metabolism
1. O3-Acetyl-L-serine acetate-lyase (adding hydrogen sulfide), EC 2.5.1.47
   O-Acetyl-L-serine + Selenide <=> Selenocysteine + Acetate  (cytosol)
   Genes: apr:Apre_0955

Polyketide sugar unit biosynthesis
1. dTDP-4-amino-4,6-dideoxy-D-glucose:2-oxoglutarate aminotransferase, EC 2.6.1.33
   dTDP-4-amino-4,6-dideoxy-D-glucose + 2-Oxoglutarate <=> dTDP-4-oxo-6-deoxy-D-glucose + L-Glutamate  (cytosol)
   Genes: esh:C1N69_14925

Taurine and hypotaurine metabolism
1. Acetyl-Coa:Phosphate Acetyltransferase, EC 2.3.1.8
   Phosphate + Acetyl-CoA <=> Acetylphosphate + CoA  (cytosol)
   Genes: sted:SPTER_38730 or apr:Apre_1724 or rtg:NCTC13098_06494
2. Acetate Kinase (Ec:2.7.2.1), EC 2.7.2.15
   ATP + Acetate <=> ADP + Acetylphosphate  (cytosol)
   Genes: apr:Apre_0655

Chlorocyclohexane and chlorobenzene degradation
1. Chloroacetic acid halidohydrolase, EC 3.8.1.2, 3.8.1.3
   H2O + Chloroacetic acid <=> Cl- + H+ + Glycolate  (cytosol)
   Genes: ads:FPL17_05115
2. Phenol Hydroxylase, EC 1.14.13.M20
   NADH + O2 + H+ + Phenol => H2O + NAD + Catechol  (cytosol)

Butirosin and neomycin biosynthesis
1. FMNH2:NAD+ oxidoreductase, EC 1.5.1.-, 1.5.1.29, 1.5.1.39
   NAD + FMNH2 <=> NADH + FMN + H+  (cytosol)
   Genes: mpi:Mpet_2012
2. FMN reductase, EC 1.5.1.-, 1.5.1.29, 1.5.1.38
   NADPH + FMN + H+ <=> NADP + FMNH2  (cytosol)
   Genes: mpi:Mpet_2012 or lde:LDBND_0931

Caprolactam degradation
1. epsilon-Caprolactone lactonohydrolase, EC 3.1.1.-, 3.1.1.17
   2-Oxepanone + H2O => 6-Hydroxyhexanoate + H+  (cytosol)
   Genes: lmoi:VV02_08280 or lmoi:VV02_16325

trehalose degradation I (low osmolarity)
1. R06113, EC 3.2.1.122, 3.2.1.93
   H2O + Trehalose 6-phosphate <=> beta-D-Glucose + beta-D-Glucose 6-phosphate  (cytosol)
   Genes: cbo:CBO1988 or apr:Apre_0454

lactose degradation II
1. 3-Ketolactose Hydrolase, EC 3.2.1.23
   3-Ketolactose + H2O <=> 3-Keto-beta-D-galactose + beta-D-Glucose  (cytosol)
   Genes: strn:SNAG_0666

Sphingolipid metabolism
1. R06099, EC 3.2.1.23
   LacCer + H2O <=> alpha-D-Galactose + Glucocerebroside  (cytosol)
   Genes: strn:SNAG_0666
2. Sulfatide sulfohydrolase, EC 3.1.6.1, 3.1.6.8
   Sulfatide + H2O <=> Cerebroside + Sulfate + H+  (cytosol)
   Genes: vir:X953_15095

Carbon fixation in photosynthetic organisms
1. Transketolase, Putative, EC 2.2.1.1
   D-fructose-6-phosphate + Glyceraldehyde3-phosphate <=> D-Xylulose5-phosphate + D-Erythrose4-phosphate  (cytosol)
   Genes: bco:Bcell_2395 or apr:Apre_1616
2. Sedoheptulose 1,7-Bisphosphate D-Glyceraldehyde-3-Phosphate-Lyase, EC 4.1.2.-, 4.1.2.13
   Glycerone-phosphate + D-Erythrose4-phosphate <=> Sedoheptulose 1,7-bisphosphate  (cytosol)
   Genes: apr:Apre_0749

Geraniol degradation
1. 3-hydroxy-5-methylhex-4-enoyl-CoA hydro-lyase, EC 4.2.1.-, 4.2.1.17
   (2E)-5-Methylhexa-2,4-dienoyl-CoA + H2O <=> 3-Hydroxy-5-methylhex-4-enoyl-CoA  (cytosol)
   Genes: spor:SporoP33_05790
2. 3-hydroxy-5-methylhex-4-enoyl-CoA:NAD+ oxidoreductase, EC 1.1.1.35
   NAD + 3-Hydroxy-5-methylhex-4-enoyl-CoA <=> 5-Methyl-3-oxo-4-hexenoyl-CoA + NADH + H+  (cytosol)
   Genes: apr:Apre_1176

unsaturated, even numbered fatty acid beta-oxidation
1. Atech2, EC 4.2.1.119, 4.2.1.17, 4.2.1.55
   3-Hydroxybutanoyl-CoA <=> H2O + Crotonyl-CoA  (cytosol)
   Genes: spor:SporoP33_05790

Drug metabolism - cytochrome P450
1. 4-Glutathionyl Cyclophosphamide Hydrolase, EC 2.5.1.18
   Aldophosphamide + GSH <=> 4-Glutathionyl cyclophosphamide + H2O  (cytosol)
   Genes: ngl:RG1141_CH07400 or pars:DRW48_02490

Lipopolysaccharide biosynthesis
1. Endotoxin Synthesis (myristoyl transferase), EC 2.3.1.-
   kdo2-lipid a + ACP <=> Lauroyl-KDO2-lipid IV(A) + Myristoyl-ACP  (cytosol)
   Genes: btrh:F543_17070
2. Udp-2,3-Bis(3-Hydroxytetradecanoyl)Glucosamine:2,3-Bis-(3-Hydroxytetradecanoyl)-Alpha-D-Glucosaminyl-1-Phosphate 2,3-Bis(3-Hydroxytetradecanoyl)-Glucosaminyltransferase, EC 2.4.1.182
   UDP-2,3-bis(3-hydroxytetradecanoyl)glucosamine + Lipid X <=> Lipid A disaccharide + UDP  (cytosol)
   Genes: bacc:BRDCF_p905

Styrene degradation
1. Acrylamidase, EC 3.5.1.4
   Acrylamide + H2O => Acrylate + NH3  (cytosol)
   Genes: vei:Veis_0353 or lagg:B0E33_10030

D-Alanine metabolism
1. ALAR, EC 5.1.1.1
   L-Alanine <=> D-Alanine  (cytosol)
   Genes: apr:Apre_0975
2. ALAALAr, EC 6.3.2.4
   2 D-Alanine + ATP => ADP + Phosphate + H+ + Ala-Ala  (cytosol)
   Genes: apr:Apre_0437 or emt:CPZ25_010890

ribose phosphorylation
1. D-Ribose Pyranase, EC 5.-.-.-, 5.4.99.-, 5.4.99.62
   Ribose <=> beta-D-Ribofuranose  (cytosol)
   Genes: apr:Apre_1621

N-Glycan biosynthesis
1. GDPmannose:dolichyl-phosphate O-beta-D-mannosyltransferase, EC 2.4.1.83
   Dolichyl phosphate + H+ + GDP-mannose <=> Dolichyl phosphate D-mannose + GDP  (cytosol)
   Genes: fnu:FN1094

Xylene degradation
1. Propanal:Nad+ Oxidoreductase (Coa-Acylating), EC 1.2.1.-, 1.2.1.87
   NAD + CoA + Propanal <=> NADH + H+ + Propionyl-CoA  (cytosol)
   Genes: cdy:F3K33_20745

Biosynthesis of ansamycins
1. 1-deoxy-1-imino-D-erythrose 4-phosphate synthase, EC 2.2.1.1
   Aminofructose 6-phosphate + ribose-5-phosphate <=> Iminoerythrose 4-phosphate + Sedoheptulose7-phosphate  (cytosol)
   Genes: bco:Bcell_2395 or apr:Apre_1616

Steroid hormone biosynthesis
1. Estrone 3-sulfate sulfohydrolase, EC 3.1.6.1, 3.1.6.2
   Estrone 3-sulfate + H2O => Estrone + Sulfate + H+  (cytosol)
   Genes: vir:X953_15095

Phenylpropanoid biosynthesis
1. S-Adenosyl-L-Methionine:Caffeoyl-Coa 3-O-Methyltransferase, EC 2.1.1.104
   5-Hydroxyferuloyl-CoA + S-Adenosyl-L-methionine <=> Sinapoyl-CoA + S-Adenosyl-homocysteine + H+  (cytosol)
   Genes: fnu:FN0314

Inositol phosphate metabolism
1. scyllo-inositol:NADP+ oxidoreductase, EC 1.1.1.-, 1.1.1.371
   scyllo-Inositol + NADP <=> 2-Inosose + NADPH + H+  (cytosol)
   Genes: shv:AAT16_12075

Arachidonic acid metabolism
1. Glutathione: 15-HPETE oxidoreductase, EC 1.11.1.9
   15(S)-HPETE + 2 GSH => Oxidized glutathione + 15(S)-HETE + H2O  (cytosol)
   Genes: apr:Apre_0282
2. Glutathione: 5-HPETE oxidoreductase, EC 1.11.1.9
   5(S)-HPETE + 2 GSH => 5-HETE + H2O + Oxidized glutathione  (cytosol)
   Genes: apr:Apre_0282

S-methyl-5'-thioadenosine degradation III
1. S-Methyl-5'-Thioadenosine Amidohydrolase, EC 3.5.4.31
   5-Methylthioadenosine + H2O + H+ <=> 5'-Deoxy-5'-methylthioinosine + NH3  (cytosol)
   Genes: apr:Apre_0977

acetyl-CoA fermentation to butanoate II
1. (S)-3-Hydroxybutanoyl-CoA:NADP+ oxidoreductase, EC 1.1.1.157, 1.1.1.36
   3-Hydroxybutanoyl-CoA + NADP <=> NADPH + H+ + Acetoacetyl-CoA  (cytosol)
   Genes: apr:Apre_1352

nitrate reduction V (assimilatory)
1. Nitrite reductase (NAD(P)H), EC 1.7.1.4
   3 NADH-P-OR-NOP + 4 H+ + Nitrite <=> 3 NAD(P)+ + 2 H2O + NH3  (cytosol)

L-lysine biosynthesis I
1. L-Aspartate-4-Semialdehyde Hydro-Lyase (Adding Pyruvate And Cyclizing), EC 4.2.1.52
   Pyruvate + L-Aspartate4-semialdehyde => Dihydrodipicolinate + 2 H2O + H+  (cytosol)

Monoterpenoid biosynthesis
1. Geranyl-Diphosphate Diphosphate-Lyase [Cyclizing, (-)-Endo-Fenchol-Forming], EC 4.2.3.10
   H2O + Geranyldiphosphate <=> Fenchyl alcohol + PPi + H+  (cytosol)

capsaicin biosynthesis
1. rxn41088_c
   Isobutyryl-CoA + 2 Malonyl-acyl-carrierprotein- + 9 NADPH + 8 H+ <=> (E)-8-methyl-6-nonenoate + 5 H2O + 9 NADP + CoA + 2 ACP  (cytosol)
2. RXN-8926
   3 H2O + H+ + Isobutyryl-CoA + 2 Malonyl-acyl-carrierprotein- <=> 4 O2 + CoA + 2 ACP + (E)-8-methyl-6-nonenoate  (cytosol)

Bisphenol degradation
1. aryl-ester hydrolase, EC 3.1.1.-, 3.1.1.2
   4-Hydroxyphenylacetate + H2O <=> Quinol + Acetate  (cytosol)

L-lysine degradation XI (mammalian)
1. L-Alpha-Aminoadipate Delta-Semialdehyde:Nad+ Oxidoreductase, EC 1.2.1.31
   Allysine + H2O + NAD(P)+ <=> 2 H+ + L-2-Aminoadipate + NADH-P-OR-NOP  (cytosol)

iron reduction and absorption
1. RXN-9458.ce
   2 Fe2+ [extracellular] <=> 2 Fe2+ [cytosol]

rubber biosynthesis
1. Farnesyl Diphosphate:Isopentenyl Diphosphate Farnesyl Cistransferase, EC 2.5.1.-
   Isopentenyldiphosphate + Farnesyldiphosphate => trans,trans,cis-Geranylgeranyl diphosphate + PPi + H+  (cytosol)

toluene degradation IV (aerobic) (via catechol)
1. rxn40789_c, EC 1.2.1.85
   H2O + NAD + 2-Hydroxymuconic semialdehyde <=> (2Z,4E)-2-hydroxyhexa-2,4-dienedioate + NADH + 2 H+  (cytosol)

2-amino-3-carboxymuconate semialdehyde degradation to glutaryl-CoA
1. rxn44063_c
   NAD + 2-Oxoadipate <=> (3E)-2-oxohex-3-enedioate + NADH + H+  (cytosol)

enterobacterial common antigen biosynthesis
1. Udp-N-Acetyl-D-Glucosamine:Undecaprenyl-Phosphate N-Acetyl-D-Glucosamine Phosphotransferase, EC 2.7.8.33
   UDP-N-acetylglucosamine + Undecaprenylphosphate <=> Undecaprenyl diphospho N-acetyl-glucosamine + UMP  (cytosol)

nitrate reduction I (denitrification)
1. nitrate transport in via nitrite antiport
   Nitrite [extracellular] + Nitrate [extracellular] <=> Nitrite [cytosol] + Nitrate [cytosol]

fatty acid biosynthesis (plant mitochondria)
1. RXN-12361, EC 2.3.1.-
   2 Malonyl-acyl-carrierprotein- <=> 2 CO2 + Acetoacetyl-ACP + ACP  (cytosol)

superpathway of fatty acid biosynthesis initiation (E. coli)
1. Malonyl-[Acyl-Carrier-Protein] Carboxy-Lyase, EC 2.3.1.-, 2.3.1.41, 4.1.1.-
   Malonyl-acyl-carrierprotein- <=> Acetyl-ACP + CO2  (cytosol)

oleoresin monoterpene volatiles biosynthesis
1. (-)-Beta-Phellandrene Synthase, EC 4.2.3.52
   Geranyldiphosphate => PPi + H+ + (-)-beta-Phellandrene  (cytosol)

4-aminophenol degradation
1. benzene-1,4-diol synthase, EC 3.5.4.-
   H2O + H+ + p-Aminophenol <=> NH3 + Quinol  (cytosol)

L-methionine biosynthesis IV (archaea)
1. rxn41427_c, EC 2.8.1.m
   3 H+ + H2S + L-Aspartate4-semialdehyde + 2 Reduced-ferredoxins <=> H2O + Homocysteine + 2 Oxidized-ferredoxins  (cytosol)

poly(ribitol phosphate) wall teichoic acid biosynthesis I (B. subtilis)
1. Udp-N-Acetyl-D-Mannosamine:N-Acetyl-Beta-D-Glucosaminyldiphosphoundecaprenol Beta-1,4-N-Acetylmannosaminyltransferase, EC 2.4.1.187
   Undecaprenyl diphospho N-acetyl-glucosamine + UDP-N-acetyl-D-mannosamine <=> N-Acetyl-beta-D-mannosaminyl-1,4-N-acetyl-D- glucosaminyldiphosphoundecaprenol + UDP  (cytosol)

trehalose biosynthesis VII
1. rxn44034_c
   UDP-glucose + D-Glucose <=> UDP + TRHL  (cytosol)

nitrite-dependent anaerobic methane oxidation
1. R09996
   2 NO <=> O2 + N2  (cytosol)

L-lysine degradation IX
1. L-Lysine:Pyruvate Aminotransferase
   Pyruvate + L-Lysine <=> L-Alanine + Allysine  (cytosol)

orthanilate degradation
1. RXN-13120
   (2Z,4E)-2-hydroxyhexa-2,4-dienedioate <=> (3E)-2-oxohex-3-enedioate  (cytosol)

pyoverdine I biosynthesis
1. rxn42091_c
   L-2,4-Diaminobutyrate + 2 N5-formyl-N5-hydroxy-L-ornithine + 11 ATP + L-Glutamate + L-Lysine + L-Arginine + 2 L-Serine + L-Tyrosine + 2 L-Threonine <=> ferribactin + H2O + 11 PPi + 11 AMP + 22 H+  (cytosol)
2. RXN-11126
   2 N5-formyl-N5-hydroxy-L-ornithine + L-Glutamate + L-Lysine + L-Arginine + 2 L-Serine + L-Tyrosine + 2 L-Threonine + L-2,4-Diaminobutyrate <=> ferribactin + 12 H2O  (cytosol)

1,3-propanediol biosynthesis (engineered)
1. D-glucose transport in via proton symport
   D-Glucose [extracellular] + H+ [extracellular] <=> D-Glucose [cytosol] + H+ [cytosol]